Cardiolipin Biosynthesis CL(16:0/18:0/18:2(9Z,12Z)/14:0) (SMP0238084)

Organism: Homo sapiens
Category: Metabolite Pathway / Metabolic

Reactions among these elements:
1. Dihydroxyacetone phosphate + NADH => Glycerol 3-phosphate + NAD; catalysed by Glycerol-3-phosphate dehydrogenase [NAD(+)], cytoplasmic (GPD1)
2. LysoPA(16:0/0:0) + Stearoyl-CoA => PA(16:0/18:0) + Coenzyme A; catalysed by 1-Acyl-sn-glycerol-3-phosphate acyltransferase epsilon (AGPAT5)
3. Cytidine triphosphate + PA(16:0/18:0) => Pyrophosphate + CDP-DG(16:0/18:0); catalysed by Phosphatidate cytidylyltransferase 2 (CDS2)
4. CDP-DG(16:0/18:0) + Glycerol 3-phosphate => PGP(16:0/18:0) + Cytidine monophosphate; catalysed by CDP-diacylglycerol--glycerol-3-phosphate 3-phosphatidyltransferase, mitochondrial (PGS1)

Proteins:
Glycerol-3-phosphate dehydrogenase [NAD(+)], cytoplasmic (GPD1, P21695); 1-Acyl-sn-glycerol-3-phosphate acyltransferase epsilon (AGPAT5, Q9NUQ2); Phosphatidate cytidylyltransferase 2 (CDS2, O95674); CDP-diacylglycerol--glycerol-3-phosphate 3-phosphatidyltransferase, mitochondrial (PGS1, Q32NB8); Phosphatidylglycerophosphatase and protein-tyrosine phosphatase 1 (PTPMT1, Q8WUK0); Cardiolipin synthase (CRLS1, Q9UJA2); Glycerol-3-phosphate acyltransferase

Genes in the diagram:
GPAM

Metabolites:
CDP-DG(16:0/18:0); Coenzyme A; Cytidine monophosphate; Cytidine triphosphate; Dihydroxyacetone phosphate; Glycerol 3-phosphate; Hydrogen Ion; LysoPA(16:0/0:0); NAD; NADH; PA(16:0/18:0); PG(16:0/16:0); PGP(16:0/18:0); Phosphate; Pyrophosphate; Stearoyl-CoA; Water

Description:
Cardiolipin (CL) is an important component of the inner mitochondrial membrane where it constitutes about 20% of the total lipid composition. It is essential for the optimal function of numerous enzymes that are involved in mitochondrial energy metabolism (Wikipedia). Cardiolipin biosynthesis occurs mainly in the mitochondria, but there also exists an alternative synthesis route for CDP-diacylglycerol that takes place in the endoplasmic reticulum. This second route may supplement this pathway. All membrane-localized enzymes are coloured dark green in the image. First, dihydroxyacetone phosphate (or glycerone phosphate) from glycolysis is used by the cytosolic enzyme glycerol-3-phosphate dehydrogenase [NAD(+)] to synthesize sn-glycerol 3-phosphate. Second, the mitochondrial outer membrane enzyme glycerol-3-phosphate acyltransferase esterifies an acyl-group to the sn-1 position of sn-glycerol 3-phosphate to form 1-acyl-sn-glycerol 3-phosphate (lysophosphatidic acid or LPA). Third, the enzyme 1-acyl-sn-glycerol-3-phosphate acyltransferase converts LPA into phosphatidic acid (PA or 1,2-diacyl-sn-glycerol 3-phosphate) by esterifying an acyl-group to the sn-2 position of the glycerol backbone. PA is then transferred to the inner mitochondrial membrane to continue cardiolipin synthesis. Fourth, magnesium-dependent phosphatidate cytidylyltransferase catalyzes the conversion of PA into CDP-diacylglycerol. Fifth, CDP-diacylglycerol--glycerol-3-phosphate 3-phosphatidyltransferase synthesizes phosphatidylglycerophosphate (PGP). Sixth, phosphatidylglycerophosphatase and protein-tyrosine phosphatase dephosphorylates PGP to form phosphatidylglycerol (PG). Last, cardiolipin synthase catalyzes the synthesis of cardiolipin by transferring a phosphatidyl group from a second CDP-diacylglycerol to PG. It requires a divalent metal cation cofactor.

References:
PMID 16678169, PMID 21173190, PMID 22409430, PMID 16460752, PMID 24549054, PMID 7772607, PMID 14702039, PMID 17974005